KBase model GCF_000092865.1: Propanoate metabolism
Organism: Cellulomonas flavigena DSM 20109
7 reactions and 6 genes.
The model file names no subsystems; reactions are grouped by the subsystem or pathway that their identifiers have in BiGG, VMH, KEGG or MetaCyc, so a group may be only a fragment of its pathway.

1. propanoyl-CoA:formate C-propanoyltransferase, EC 2.3.1.-, 2.3.1.54
   CoA + 2-Oxobutyrate ⇌ Formate + Propionyl-CoA  (cytosol)
   Genes: CFLA_RS08695

2. propanoyl-CoA:phosphate propanoyltransferase, EC 2.3.1.-, 2.3.1.222, 2.3.1.8
   Phosphate + Propionyl-CoA ⇌ CoA + Propionyl phosphate  (cytosol)
   Genes: CFLA_RS13015

3. ATP:propanoate phosphotransferase, EC 2.7.2.1, 2.7.2.15
   ATP + Propionate ⇌ ADP + Propionyl phosphate  (cytosol)
   Genes: CFLA_RS13020

4. Propanoate:CoA ligase (ADP-forming), EC 6.2.1.13
   ATP + CoA + Propionate ⇌ ADP + Phosphate + Propionyl-CoA  (cytosol)
   Genes: CFLA_RS06960 and CFLA_RS14205

5. ATP:propanoate adenylyltransferase, EC 6.2.1.1, 6.2.1.17
   PPi + Propionyladenylate → ATP + Propionate  (cytosol)
   Genes: CFLA_RS14205 and CFLA_RS06960

6. Propionyladenylate:CoA propionyltransferase, EC 6.2.1.1, 6.2.1.17
   CoA + Propionyladenylate → AMP + H+ + Propionyl-CoA  (cytosol)
   Genes: CFLA_RS06960 and CFLA_RS14205

7. (2S,3R)-3-Hydroxybutane-1,2,3-tricarboxylate hydro-lyase, EC 4.2.1.99
   Methylisocitrate ⇌ H2O + cis-2-Methylaconitate  (cytosol)
   Genes: CFLA_RS08650